Biosynthesis of nucleotide sugars - Streptomyces sp. HP-A2021
KEGG pathway sthp01250
Organism: Streptomyces sp. HP-A2021 (Prokaryotes > Bacteria > Actinomycetota > Streptomyces)
Genes are placed on KEGG's reference pathway by orthology. The organism may not use every step.
Only part of this genome's gene assignments is listed here.
Class: Pathway map

UDP-Glc biosynthesis, Glc => UDP-Glc (module M00549, complete in this genome):
1. alpha-D-Glucose => alpha-D-Glucose 6-phosphate. ATP + alpha-D-Glucose <=> ADP + alpha-D-Glucose 6-phosphate (R01786, EC 2.7.1.2). Catalysed by glucokinase: MQE23_24650. Alternatively: Polyphosphate + alpha-D-Glucose <=> Polyphosphate + alpha-D-Glucose 6-phosphate (R02189, EC 2.7.1.63). Catalysed by polyphosphate glucokinase: MQE23_16090.
2. alpha-D-Glucose 6-phosphate => D-Glucose 1-phosphate. D-Glucose 1-phosphate <=> alpha-D-Glucose 6-phosphate (R00959, EC 5.4.2.2). Catalysed by phosphoglucomutase: pgm (MQE23_01005).
3. D-Glucose 1-phosphate => UDP-glucose. UTP + D-Glucose 1-phosphate <=> Diphosphate + UDP-glucose (R00289, EC 2.7.7.9). Catalysed by UTP--glucose-1-phosphate uridylyltransferase: galU (MQE23_26030).

UDP-GlcNAc biosynthesis, prokaryotes, Fru-6P => UDP-GlcNAc (module M00909, complete in this genome):
1. D-Fructose 6-phosphate => D-Glucosamine 6-phosphate. Reaction R00768.
2. D-Glucosamine 6-phosphate => alpha-D-Glucosamine 1-phosphate. Reaction R02060.
3. alpha-D-Glucosamine 1-phosphate => N-Acetyl-alpha-D-glucosamine 1-phosphate. Acetyl-CoA + alpha-D-Glucosamine 1-phosphate <=> CoA + N-Acetyl-alpha-D-glucosamine 1-phosphate (R05332, EC 2.3.1.157). Catalysed by bifunctional UDP-N-acetylglucosamine pyrophosphorylase / glucosamine-1-phosphate N-acetyltransferase: glmU (MQE23_26360).
4. N-Acetyl-alpha-D-glucosamine 1-phosphate => UDP-N-acetyl-alpha-D-glucosamine. UTP + N-Acetyl-alpha-D-glucosamine 1-phosphate <=> Diphosphate + UDP-N-acetyl-alpha-D-glucosamine (R00416, EC 2.7.7.23). Catalysed by bifunctional UDP-N-acetylglucosamine pyrophosphorylase / glucosamine-1-phosphate N-acetyltransferase: glmU.

Further reactions:
* D-glycero-beta-D-manno-Heptose 7-phosphate => D-glycero-beta-D-manno-Heptose 1,7-bisphosphate. ATP + D-glycero-beta-D-manno-Heptose 7-phosphate <=> ADP + D-glycero-beta-D-manno-Heptose 1,7-bisphosphate (R05646, EC 2.7.1.167). Catalysed by D-beta-D-heptose 7-phosphate kinase / D-beta-D-heptose 1-phosphate adenosyltransferase: rfaE2 (MQE23_01265).
* D-glycero-beta-D-manno-Heptose 1-phosphate => ADP-D-glycero-beta-D-manno-heptose. ATP + D-glycero-beta-D-manno-Heptose 1-phosphate <=> Diphosphate + ADP-D-glycero-beta-D-manno-heptose (R05644, EC 2.7.7.70). Catalysed by D-beta-D-heptose 7-phosphate kinase / D-beta-D-heptose 1-phosphate adenosyltransferase: rfaE2.
* D-Mannose 1-phosphate => GDP-mannose. GTP + D-Mannose 1-phosphate <=> Diphosphate + GDP-mannose (R00885, EC 2.7.7.13). Catalysed by mannose-1-phosphate guanylyltransferase: MQE23_26845.
* alpha-D-Galactose => alpha-D-Galactose 1-phosphate. ATP + alpha-D-Galactose <=> ADP + alpha-D-Galactose 1-phosphate (R01092, EC 2.7.1.6). Catalysed by galactokinase: galK (MQE23_26285).
* D-Glucose 1-phosphate => ADP-glucose. ATP + D-Glucose 1-phosphate <=> Diphosphate + ADP-glucose (R00948, EC 2.7.7.27). Catalysed by glucose-1-phosphate adenylyltransferase: glgC (MQE23_06220).
* alpha-D-Glucose 6-phosphate <=> D-Fructose 6-phosphate (R13199, EC 5.3.1.9). Catalysed by glucose-6-phosphate isomerase: pgi (MQE23_07845), pgi (MQE23_33555).

Modules complete in this genome:
* UDP-Glc biosynthesis, Glc => UDP-Glc (M00549)
* UDP-Gal biosynthesis, Gal => UDP-Gal (M00554)
* UDP-GlcNAc biosynthesis, prokaryotes, Fru-6P => UDP-GlcNAc (M00909)
* UDP-MurNAc biosynthesis, Fru-6P => UDP-MurNAc (M00995)
* GDP-Man biosynthesis, Fru-6P => GDP-Man (M01000)
